Pathway: Protein export - Prochlorococcus sp. RSP50
KEGG pathway pror03060
Organism: Prochlorococcus sp. RSP50 (Prokaryotes > Bacteria > Cyanobacteriota > Synechococcales)
Projected from a reference pathway through KEGG orthologs, so not all of it need apply to this organism.
Only part of this genome's gene assignments is listed here.
Class: Genetic Information Processing > Folding, sorting and degradation

The protein export is the active transport of proteins from the cytoplasm to the exterior of the cell, or to the periplasmic compartment in Gram-negative bacteria. The sec dependent pathway is the general protein export system that transports newly synthesized proteins into or across the cell membrane. The translocation channel is formed from a conserved trimeric membrane protein complex, called the Sec61/SecY complex. The twin-arginine translocation (Tat) pathway is another protein transport system that transports folded proteins in bacteria, archaea, and chloroplasts. Many Tat systems comprise three functionally different membrane proteins, TatA, TatB, and TatC, but TatA and TatE seem to have overlapping functions, with TatA having by far the more important role.

## Genes
  ffs (BSR22_01040): signal recognition particle 4.5S RNA [K01983]
